glucosinolate biosynthesis from hexahomomethionine in an organism or community that the file does not name
Subsystem of output (mishakula-group/BioEMMA_article), a genome-scale metabolic model of an organism or community that the file does not name. It holds 7 reactions and 2 genes.

1. L-Cysteine hydrogen-sulfide-lyase (deaminating; pyruvate-forming), EC 4.4.1.13, 4.4.1.6, 4.4.1.8
   H2O + L-Cysteine -> H+ + Pyruvate + NH3 + H2S  (cytosol)
   Genes: GJPNBCKF_03240 or GJPNBCKF_03516

2. L-Cystine L-Cysteine-lyase (deaminating), EC 4.4.1.13, 4.4.1.6, 4.4.1.8
   H2O + L-Cystine <-> Pyruvate + NH3 + Thiocysteine  (cytosol)
   Genes: GJPNBCKF_03240 or GJPNBCKF_03516

3. Cystathionine L-homocysteine-lyase (deaminating), EC 4.4.1.13, 4.4.1.6, 4.4.1.8
   H2O + Cystathionine -> Pyruvate + NH3 + Homocysteine  (cytosol)
   Genes: GJPNBCKF_03240 or GJPNBCKF_03516

4. Selenocystathionine L-homocysteine-lyase (deaminating), EC 4.4.1.13, 4.4.1.6, 4.4.1.8
   H2O + Selenocystathionine -> Pyruvate + NH3 + Selenohomocysteine  (cytosol)
   Genes: GJPNBCKF_03240 or GJPNBCKF_03516

5. S-Alkyl-L-cysteine alkylthiol-lyase (deaminating), EC 4.4.1.13, 4.4.1.6, 4.4.1.8
   H2O + H+ + S-Alkyl-L-cysteine -> Pyruvate + NH3 + Alkyl thiol  (cytosol)
   Genes: GJPNBCKF_03240 or GJPNBCKF_03516

6. RS-CH2-CH(NH3+)COO- thiol-lyase (deaminating), EC 4.4.1.13, 4.4.1.6, 4.4.1.8
   H2O + H+ + S-Aryl-L-cysteine -> Pyruvate + NH3 + RSH  (cytosol)
   Genes: GJPNBCKF_03240 or GJPNBCKF_03516

7. L-cystathionine L-homocysteine-lyase (deaminating; pyruvate-forming), EC 4.4.1.13, 4.4.1.6, 4.4.1.8
   H2O + (2R)-2-azaniumyl-4-{[(2R)-2-azaniumyl-2-carboxylatoethyl]sulfanyl}butanoate -> Pyruvate + NH3 + Homocysteine  (cytosol)
   Genes: GJPNBCKF_03240 or GJPNBCKF_03516